One subsystem of AGORA2 Bacillus cereus 172560W, a genome-scale metabolic model of Bacillus cereus 172560W, version 2.01: 9 reactions and 15 genes.

- L-cysteinylglycine + H2O -> L-cysteine + Glycine in the cytosol. Alanyl Aminopeptidase (Cys-Gly) (EC 3.4.11.1, 3.4.11.2, 3.4.11.23, 3.4.13.-, 3.4.13.18), encoded by (WP_000628415.1 or BCERE0005_RS25215 or BCERE0005_RS00625 or BCERE0005_RS07515) or BCERE0005_RS23260 or (BCERE0005_RS19945 or BCERE0005_RS17620) or BCERE0005_RS26755. Rhea 28786; KEGG R00899; MetaNetX MNXR95828.
- ATP + L-cysteine + L-glutamate -> ADP + gamma-L-Glutamyl-L-cysteine + H+ + phosphate in the cytosol. Gamma-Glutamylcysteine Synthetase (EC 6.3.2.2), no gene assigned. Rhea 13288; KEGG R00894; MetaNetX MNXR100074.
- ATP + gamma-L-Glutamyl-L-cysteine + Glycine -> ADP + Reduced glutathione + H+ + phosphate in the cytosol. Glutathione Synthetase (EC 6.3.2.3), no gene assigned. Rhea 13560; KEGG R00497; MetaNetX MNXR100450.
- CoA + Reduced glutathione + NADP+ <-> CoA-glutathione + NADPH in the cytosol. glutathione:NADP+ oxidoreductase (CoA-acylating), encoded by WP_000087569.1 or BCERE0005_RS03685.
- 15(S)-HPETE(1-) + 2 Reduced glutathione <-> Oxidized glutathione + H2O + (15S)-15-Hydroxy-5,8,11-cis-13-trans-eicosatetraenoate in the cytosol. Glutathione: 15-HPETE oxidoreductase, encoded by WP_000219434.1.
- 2 Reduced glutathione + Hydrogen peroxide -> Oxidized glutathione + 2 H2O in the cytosol. Glutathione Peroxidase (EC 1.11.1.9), encoded by WP_000219434.1 or WP_000219434.1. MetaNetX MNXR2828.
- 5-oxoprolinate + ATP + 2 H2O -> ADP + L-glutamate + H+ + phosphate in the cytosol. 5-Oxoproline Amidohydrolase (ATP-Hydrolysing) (Ir) (EC 3.5.2.9), encoded by BCERE0005_RS25275 or WP_001209831.1. MetaNetX MNXR33124.
- L-cysteinylglycine + L-glutamate -> Reduced glutathione + H2O in the cytosol. Gamma-glutamyltransferase (EC 2.3.2.2), no gene assigned. MetaNetX MNXR31648.
- N1,N8-Bis(glutathionyl)spermidine + Hydroperoxide <-> H2O + ROH + Trypanothione disulfide in the cytosol. trypanothione:hydroperoxide oxidoreductase, encoded by WP_000633710.1 or WP_000924420.1.

Genes: WP_000628415.1, BCERE0005_RS25215, BCERE0005_RS00625, BCERE0005_RS07515, BCERE0005_RS23260, BCERE0005_RS19945, BCERE0005_RS17620, BCERE0005_RS26755, WP_000087569.1, BCERE0005_RS03685, WP_000219434.1, BCERE0005_RS25275, WP_001209831.1, WP_000633710.1, WP_000924420.1

Subsystem: Glutathione metabolism